Reactions with no subsystem in Chlamydia trachomatis D/UW-3/CX
Subsystem of No description (dengxiao01/model_contorl), a genome-scale metabolic model of Chlamydia trachomatis D/UW-3/CX. It holds 77 reactions and 80 genes.

1. mnxr165396, EC 6.1.1.1
   tRNA(Tyr) + ATP + L-tyrosine ⇌ diphosphate + AMP + L-Tyrosyl-tRNA(Tyr)  (generic compartment 1)
   Genes: tyrS;CT_062
   Rhea 10220, 10221; MetaNetX MNXR165396

2. mnxr165425, EC 6.1.1.9
   tRNA(Val) + L-valine + ATP ⇌ diphosphate + AMP + L-Valyl-tRNA(Val)  (generic compartment 1)
   Genes: valS;CT_302
   Rhea 10704, 10705; MetaNetX MNXR165425

3. mnxr165442, EC 6.1.1.5
   tRNA(Ile) + ATP + L-isoleucine ⇌ diphosphate + AMP + L-Isoleucyl-tRNA(Ile)  (generic compartment 1)
   Genes: ileS;CT_019
   Rhea 11060, 11061; MetaNetX MNXR165442

4. mnxr165482, EC 6.1.1.4
   tRNA(Leu) + L-leucine + ATP ⇌ diphosphate + AMP + L-Leucyl-tRNA(Leu)  (generic compartment 1)
   Genes: leuS;CT_209
   Rhea 11688, 11689; MetaNetX MNXR165482

5. mnxr165490, EC 5.3.1.9
   aldehydo-D-glucose 6-phosphate ⇌ keto-D-fructose 6-phosphate  (generic compartment 1)
   Genes: pgi;CT_378
   Rhea 11816, 11817; MetaNetX MNXR165490

6. mnxr165509, EC 2.3.1.180
   3-oxobutanoyl-[ACP] + CO2 + CoA ⇌ acetyl-CoA + carboxyacetyl-[acyl-carrier protein]  (generic compartment 1)
   Genes: fabH;CT_239
   Rhea 12080, 12081; MetaNetX MNXR165509

7. mnxr170349, EC 2.1.3.15
   N(6)-biotinyl-L-lysyl-[protein] + malonyl-CoA ⇌ N(6)-carboxybiotinyl-L-lysyl-[protein] + acetyl-CoA  (generic compartment 1)
   Genes: accA;CT_265
   Rhea 54728, 54729; MetaNetX MNXR170349

8. mnxr165522, EC 6.1.1.11
   tRNA(Ser) + ATP + L-serine ⇌ L-seryl-tRNA(Ser) + diphosphate + AMP  (generic compartment 1)
   Genes: serS;CT_729
   Rhea 12292, 12293; MetaNetX MNXR165522

9. mnxr165537, EC 6.1.1.7
   tRNA(Ala) + L-alanine + ATP ⇌ diphosphate + AMP + L-Alanyl-tRNA(Ala)  (generic compartment 1)
   Genes: alaS;CT_749
   Rhea 12540, 12541; MetaNetX MNXR165537

10. mnxr165582, EC 4.2.1.59
   a (2E)-enoyl-[ACP] + H2O ⇌ a (3R)-hydroxyacyl-[ACP]  (generic compartment 1)
   Genes: fabZ;CT_532
   Rhea 13097, 13098; MetaNetX MNXR165582

11. mnxr165875, EC 1.1.1.100
   a 3-oxoacyl-[ACP] + NADPH ⇌ a (3R)-hydroxyacyl-[ACP] + NADP(+)  (generic compartment 1)
   Genes: fabG;CT_237
   Rhea 17397, 17398; MetaNetX MNXR165875

12. mnxr170150
   holo-[ACP] + a UDP-2-N,3-O-bis[(3R)-3-hydroxyacyl]-alpha-D-glucosamine ⇌ a (3R)-hydroxyacyl-[ACP] + a UDP-3-O-[(3R)-3-hydroxyacyl]-alpha-D-glucosamine  (generic compartment 1)
   Genes: lpxD;CT_243
   Rhea 53836, 53837; MetaNetX MNXR170150

13. mnxr165528, EC 1.2.1.70
   tRNA(Glu) + (S)-4-amino-5-oxopentanoate + NADP(+) ⇌ L-Glutamyl-tRNA(Glu) + NADPH  (generic compartment 1)
   Genes: hemA;CT_662
   Rhea 12344, 12345; MetaNetX MNXR165528

14. mnxr166281, EC 6.1.1.17
   tRNA(Glu) + ATP + L-glutamate ⇌ diphosphate + AMP + L-Glutamyl-tRNA(Glu)  (generic compartment 1)
   Genes: gltX;CT_445
   Rhea 23540, 23541; MetaNetX MNXR166281

15. mnxr166087, EC 1.8.1.9
   [thioredoxin]-dithiol + NADP(+) ⇌ [thioredoxin]-disulfide + NADPH  (generic compartment 1)
   Genes: trxB;CT_099
   Rhea 20345, 20346; MetaNetX MNXR166087

16. mnxr166263, EC 1.17.4.1
   [thioredoxin]-dithiol + a ribonucleoside 5'-diphosphate ⇌ [thioredoxin]-disulfide + a 2'-deoxyribonucleoside 5'-diphosphate + H2O  (generic compartment 1)
   Genes: nrdA;CT_827 or nrdB;CT_828
   Rhea 23252, 23253; MetaNetX MNXR166263

17. mnxr168549, EC 2.7.4.6
   ATP + a 2'-deoxyribonucleoside 5'-diphosphate ⇌ ADP + a 2'-deoxyribonucleoside 5'-triphosphate  (generic compartment 1)
   Genes: ndk;CT_500
   Rhea 44640, 44641; MetaNetX MNXR168549

18. mnxr166212, EC 2.7.7.31, 2.7.7.49, 2.7.7.7
   DNA(n) + a 2'-deoxyribonucleoside 5'-triphosphate ⇌ DNA(n+1) + diphosphate  (generic compartment 1)
   Genes: dnaE;CT_545
   Rhea 22508, 22509; MetaNetX MNXR166212

19. mnxr165636, EC 2.3.1.129
   (3R)-hydroxytetradecanoyl-[ACP] + UDP-N-acetyl-alpha-D-glucosamine ⇌ holo-[ACP] + UDP-3-O-[(3R)-3-hydroxytetradecanoyl]-N-acetyl-alpha-D-glucosamine  (generic compartment 1)
   Genes: lpxA;CT_531
   Rhea 13925, 13926; MetaNetX MNXR165636

20. mnxr165507, EC 2.7.8.7
   holo-[ACP] + adenosine 3',5'-bisphosphate ⇌ apo-[ACP] + CoA  (generic compartment 1)
   Genes: acpS;CT_100
   Rhea 12068, 12069; MetaNetX MNXR165507

21. mnxr168153, EC 2.3.1.274
   a fatty acyl-[ACP] + phosphate ⇌ holo-[ACP] + an acyl phosphate  (generic compartment 1)
   Genes: plsX;CT_811
   Rhea 42292, 42293; MetaNetX MNXR168153

22. mnxr165659, EC 6.1.1.15
   tRNA(Pro) + L-proline + ATP ⇌ diphosphate + AMP + L-Prolyl-tRNA(Pro)  (generic compartment 1)
   Genes: proS;CT_393
   Rhea 14305, 14306; MetaNetX MNXR165659

23. mnxr165672, EC 6.3.5.6
   L-aspartyl-tRNA(Asn) + L-glutamine + ATP + H2O ⇌ ADP + L-glutamate + L-Asparaginyl-tRNA(Asn) + phosphate  (generic compartment 1)
   Genes: gatB;CT_004 or gatC;CT_002
   Rhea 14513, 14514; MetaNetX MNXR165672

24. mnxr165884, EC 6.3.5.7
   L-glutamyl-tRNA(Gln) + L-glutamine + ATP + H2O ⇌ ADP + L-glutamate + L-Glutaminyl-tRNA(Gln) + phosphate  (generic compartment 1)
   Genes: gatA;CT_003 or gatB;CT_004 or gatC;CT_002
   Rhea 17521, 17522; MetaNetX MNXR165884

25. mnxr165699, EC 1.8.1.4
   (R)-N(6)-lipoyl-L-lysyl-[protein] + NADH ⇌ (R)-N(6)-dihydrolipoyl-L-lysyl-[protein] + NAD(+)  (generic compartment 1)
   Genes: lpdA;CT_557
   Rhea 15045, 15046; MetaNetX MNXR165699

26. mnxr165815, EC 2.8.1.8
   2 oxidized [2Fe-2S]-[ferredoxin] + [[Fe-S] cluster scaffold protein carrying a second [4Fe-4S](2+) cluster] + N(6)-octanoyl-L-lysyl-[protein] + 2 (S)-S-adenosyl-L-methionine ⇌ 2 reduced [2Fe-2S]-[ferredoxin] + (R)-N(6)-dihydrolipoyl-L-lysyl-[protein] + [[Fe-S] cluster scaffold protein] + 2 5'-deoxyadenosine + 2 hydrogen sulfide + 4 Fe(3+) + 2 L-methionine  (generic compartment 1)
   Genes: lipA;CT_558
   Rhea 16585, 16586; MetaNetX MNXR165815

27. mnxr166356, EC 1.17.7.4
   2 oxidized [2Fe-2S]-[ferredoxin] + isopentenyl diphosphate + H2O ⇌ 2 reduced [2Fe-2S]-[ferredoxin] + (2E)-4-hydroxy-3-methylbut-2-enyl diphosphate  (generic compartment 1)
   Genes: ispH;lytB;CT_859
   Rhea 24488, 24489; MetaNetX MNXR166356

28. mnxr166373, EC 1.17.7.4
   2 oxidized [2Fe-2S]-[ferredoxin] + dimethylallyl diphosphate + H2O ⇌ 2 reduced [2Fe-2S]-[ferredoxin] + (2E)-4-hydroxy-3-methylbut-2-enyl diphosphate  (generic compartment 1)
   Genes: ispH;lytB;CT_859
   Rhea 24825, 24826; MetaNetX MNXR166373

29. mnxr168366, EC 1.17.7.3
   reduced + 2-C-methyl-D-erythritol 2,4-cyclic diphosphate ⇌ oxidized + (2E)-4-hydroxy-3-methylbut-2-enyl diphosphate + H2O  (generic compartment 1)
   Genes: ispG;gcpE;CT_057
   Rhea 43604, 43605; MetaNetX MNXR168366

30. mnxr165600, EC 6.1.1.10
   tRNA(Met) + ATP + L-methionine ⇌ diphosphate + AMP + L-Methionyl-tRNA (Met)  (generic compartment 1)
   Genes: metG;CT_032
   Rhea 13481, 13482; MetaNetX MNXR165600

31. mnxr165773, EC 6.1.1.14
   tRNA(Gly) + glycine + ATP ⇌ diphosphate + AMP + Glycyl-tRNA(Gly)  (generic compartment 1)
   Genes: glyQS;glyQ;glyS;CT_796
   Rhea 16013, 16014; MetaNetX MNXR165773

32. mnxr165788, EC 2.7.7.41
   CTP + a 1,2-diacyl-sn-glycero-3-phosphate ⇌ a CDP-1,2-diacyl-sn-glycerol + diphosphate  (generic compartment 1)
   Genes: cdsA;CT_451
   Rhea 16229, 16230; MetaNetX MNXR165788

33. mnxr165870, EC 6.1.1.21
   tRNA(His) + L-histidine + ATP ⇌ diphosphate + AMP + L-Histidyl-tRNA(His)  (generic compartment 1)
   Genes: hisS;CT_543
   Rhea 17313, 17314; MetaNetX MNXR165870

34. mnxr165918, EC 2.7.11.1, 2.7.11.11, 2.7.11.12, 2.7.11.13, 2.7.11.17, 2.7.11.21, 2.7.11.22, 2.7.11.24, 2.7.11.25, 2.7.12.1, 2.7.12.2
   O-phospho-L-seryl-[protein] + ADP ⇌ L-seryl-[protein] + ATP  (generic compartment 1)
   Genes: pkn1;CT_145 or pknD;CT_301
   Rhea 17989, 17990; MetaNetX MNXR165918

35. mnxr165929, EC 2.7.4.6
   ATP + a ribonucleoside 5'-diphosphate ⇌ ADP + a ribonucleoside 5'-triphosphate  (generic compartment 1)
   Genes: ndk;CT_500
   Rhea 18113, 18114; MetaNetX MNXR165929

36. mnxr166137, EC 2.7.7.48, 2.7.7.6
   RNA(n) + a ribonucleoside 5'-triphosphate ⇌ RNA(n+1) + diphosphate  (generic compartment 1)
   Genes: rpoA;CT_507 or rpoB;CT_315 or rpoC;CT_314
   Rhea 21248, 21249; MetaNetX MNXR166137

37. mnxr166188, EC 2.7.7.8
   RNA(n) + a ribonucleoside 5'-diphosphate ⇌ RNA(n+1) + phosphate  (generic compartment 1)
   Genes: pnp;CT_842
   Rhea 22096, 22097; MetaNetX MNXR166188

38. mnxr165934, EC 2.4.1.21
   [(1->4)-alpha-D-glucosyl](n) + ADP-alpha-D-glucose ⇌ [(1->4)-alpha-D-glucosyl](n+1) + ADP  (generic compartment 1)
   Genes: glgA;CT_798
   Rhea 18189, 18190; MetaNetX MNXR165934

39. mnxr165943, EC 6.1.1.23
   tRNA(Asx) + L-aspartate + ATP ⇌ L-aspartyl-tRNA(Asx) + diphosphate + AMP  (generic compartment 1)
   Genes: aspS;CT_542
   Rhea 18349, 18350; MetaNetX MNXR165943

40. mnxr165949, EC 4.1.99.12
   D-ribulose 5-phosphate ⇌ H(+) + (2S)-2-hydroxy-3-oxobutyl phosphate + formate  (generic compartment 1)
   Genes: ribBA;ribA/ribB;CT_731
   Rhea 18457, 18458; MetaNetX MNXR165949

41. mnxr166461, EC 2.5.1.78
   6,7-dimethyl-8-(1-D-ribityl)lumazine + H(+) + phosphate + 2 H2O ⇌ (2S)-2-hydroxy-3-oxobutyl phosphate + 5-amino-6-(D-ribitylamino)uracil  (generic compartment 1)
   Genes: ribH;ribE;CT_732
   Rhea 26152, 26153; MetaNetX MNXR166461

42. mnxr166349, EC 3.5.1.88
   N-terminal N-formyl-L-methionyl-[peptide] + H2O ⇌ N-terminal L-methionyl-[peptide] + formate  (generic compartment 1)
   Genes: def;CT_353
   Rhea 24420, 24421; MetaNetX MNXR166349

43. mnxr166021, EC 6.1.1.20
   tRNA(Phe) + ATP + L-phenylalanine ⇌ diphosphate + AMP + L-Phenylalanyl-tRNA(Phe)  (generic compartment 1)
   Genes: pheS;CT_836 or pheT;CT_475
   Rhea 19413, 19414; MetaNetX MNXR166021

44. mnxr166084, EC 6.1.1.19
   tRNA(Arg) + ATP + L-arginine ⇌ diphosphate + AMP + L-Arginyl-tRNA(Arg)  (generic compartment 1)
   Genes: argS;CT_454
   Rhea 20301, 20302; MetaNetX MNXR166084

45. mnxr166108, EC 6.1.1.6
   L-lysyl-tRNA(Lys) + diphosphate + AMP ⇌ tRNA(Lys) + L-lysine + ATP  (generic compartment 1)
   Genes: lysS;CT_781
   Rhea 20792, 20793; MetaNetX MNXR166108

46. mnxr168393, EC 6.3.4.19
   cytidine(34) in tRNA(Ile2) + L-lysine + ATP ⇌ lysidine(34) in tRNA(Ile2) + diphosphate + AMP  (generic compartment 1)
   Genes: tilS;CT_840
   Rhea 43744, 43745; MetaNetX MNXR168393

47. mnxr166110, EC 4.1.1.65
   a 1,2-diacyl-sn-glycero-3-phospho-L-serine ⇌ a 1,2-diacyl-sn-glycero-3-phosphoethanolamine + CO2  (generic compartment 1)
   Genes: psd;psdD;CT_699
   Rhea 20828, 20829; MetaNetX MNXR166110

48. mnxr166205, EC 5.4.99.12
   uridine(38/39/40) in tRNA ⇌ pseudouridine(38/39/40) in tRNA  (generic compartment 1)
   Genes: truA;CT_463
   Rhea 22376, 22377; MetaNetX MNXR166205

49. mnxr166276, EC 2.7.7.38
   CTP + 3-deoxy-alpha-D-manno-oct-2-ulosonate ⇌ CMP-3-deoxy-beta-D-manno-octulosonate + diphosphate  (generic compartment 1)
   Genes: kdsB;CT_182
   Rhea 23448, 23449; MetaNetX MNXR166276

50. mnxr166304, EC 2.7.3.9
   L-histidyl-[protein] + phosphoenolpyruvate ⇌ N(pros)-phospho-L-histidyl-[protein] + pyruvate  (generic compartment 1)
   Genes: ptsI;CT_336
   Rhea 23880, 23881; MetaNetX MNXR166304

51. mnxr166322, EC 6.1.1.2
   tRNA(Trp) + ATP + L-tryptophan ⇌ diphosphate + AMP + L-Tryptophanyl-tRNA(Trp)  (generic compartment 1)
   Genes: trpS;CT_585
   Rhea 24080, 24081; MetaNetX MNXR166322

52. mnxr166324, EC 2.4.2.29
   guanosine(34) in tRNA + 7-aminomethyl-7-carbaguanine ⇌ 7-aminomethyl-7-carbaguanosine(34) in tRNA + guanine  (generic compartment 1)
   Genes: tgt;CT_193
   Rhea 24104, 24105; MetaNetX MNXR166324

53. mnxr166347, EC 2.1.2.9
   N-formyl-L-methionyl-tRNA(fMet) + (6S)-5,6,7,8-tetrahydrofolate ⇌ L-methionyl-tRNA(fMet) + (6S)-10-formyltetrahydrofolate  (generic compartment 1)
   Genes: fmt;CT_530
   Rhea 24380, 24381; MetaNetX MNXR166347

54. mnxr166363, EC 6.1.1.3
   tRNA(Thr) + L-threonine + ATP ⇌ diphosphate + AMP + L-Threonyl-tRNA(Thr)  (generic compartment 1)
   Genes: thrS;CT_581
   Rhea 24624, 24625; MetaNetX MNXR166363

55. mnxr166489, EC 2.5.1.75
   adenosine(37) in tRNA + dimethylallyl diphosphate ⇌ N(6)-dimethylallyladenosine(37) in tRNA + diphosphate  (generic compartment 1)
   Genes: miaA;CT_766
   Rhea 26482, 26483; MetaNetX MNXR166489

56. mnxr167212, EC 2.7.1.180
   L-threonyl-[protein] + FAD ⇌ FMN-L-threonyl-[protein] + AMP  (generic compartment 1)
   Genes: apbE;CT_077
   Rhea 36847, 36848; MetaNetX MNXR167212

57. mnxr167256, EC 2.3.1.234
   adenosine(37) in tRNA + L-threonylcarbamoyladenylate ⇌ N(6)-L-threonylcarbamoyladenosine(37) in tRNA + AMP  (generic compartment 1)
   Genes: tsaD;gcp;CT_197
   Rhea 37059, 37060; MetaNetX MNXR167256

58. mnxr167371, EC 2.5.1.129
   dimethylallyl phosphate + FMNH2 ⇌ prenyl-FMNH2 + phosphate  (generic compartment 1)
   Genes: ubiX;CT_220
   Rhea 37743, 37744; MetaNetX MNXR167371

59. mnxr168046, EC 2.4.1.1
   [(1->4)-alpha-D-glucosyl](n) + phosphate ⇌ [(1->4)-alpha-D-glucosyl](n-1) + alpha-D-glucose 1-phosphate  (generic compartment 1)
   Genes: glgP;CT_248
   Rhea 41732, 41733; MetaNetX MNXR168046

60. mnxr168179, EC 5.4.99.25
   uridine(55) in tRNA ⇌ pseudouridine(55) in tRNA  (generic compartment 1)
   Genes: truB;CT_094
   Rhea 42532, 42533; MetaNetX MNXR168179

61. mnxr168189, EC 6.1.1.11
   tRNA(Sec) + ATP + L-serine ⇌ L-seryl-tRNA(Sec) + diphosphate + AMP  (generic compartment 1)
   Genes: serS;CT_729
   Rhea 42580, 42581; MetaNetX MNXR168189

62. mnxr168335, EC 2.7.14.1
   L-arginyl-[protein] + ATP ⇌ N(omega)-phospho-L-arginyl-[protein] + ADP  (generic compartment 1)
   Genes: mcsB;CT_675
   Rhea 43384, 43385; MetaNetX MNXR168335

63. mnxr168426, EC 2.8.1.7
   [sulfur carrier]-SH + L-alanine ⇌ [sulfur carrier]-H + L-cysteine  (generic compartment 1)
   Genes: csd;CT_687
   Rhea 43892, 43893; MetaNetX MNXR168426

64. mnxr165903, EC 6.1.1.16
   tRNA(Cys) + ATP + L-cysteine ⇌ diphosphate + AMP + L-Cysteinyl-tRNA(Cys)  (generic compartment 1)
   Genes: cysS;CT_782
   Rhea 17773, 17774; MetaNetX MNXR165903

65. mnxr168913, EC 2.7.11.1, 2.7.11.11, 2.7.11.12, 2.7.11.13, 2.7.11.17, 2.7.11.21, 2.7.11.22, 2.7.11.24, 2.7.11.25, 2.7.12.1, 2.7.12.2
   L-threonyl-[protein] + ATP ⇌ O-phospho-L-threonyl-[protein] + ADP  (generic compartment 1)
   Genes: pkn1;CT_145 or pknD;CT_301
   Rhea 46608, 46609; MetaNetX MNXR168913

66. mnxr168982, EC 2.8.1.13
   L-cysteinyl-[protein] + 2-thiouridine(34) in tRNA + diphosphate + A + AMP ⇌ S-sulfanyl-L-cysteinyl-[protein] + uridine(34) in tRNA + AH2 + ATP  (generic compartment 1)
   Genes: mnmA;trmU;CT_287
   Rhea 47032, 47033; MetaNetX MNXR168982

67. mnxr169169, EC 2.3.1.269
   N-terminal S-1,2-diacyl-sn-glyceryl-L-cysteinyl-[lipoprotein] + a glycerophospholipid ⇌ N-acyl-S-1,2-diacyl-sn-glyceryl-L-cysteinyl-[lipoprotein] + a 2-acyl-sn-glycero-3-phospholipid  (generic compartment 1)
   Genes: lnt;CT_534
   Rhea 48228, 48229; MetaNetX MNXR169169

68. mnxr170035
   UMP + 2,3-diacyl-alpha-D-glucosaminyl 1-phosphate ⇌ UDP-2,3-diacyl-alpha-D-glucosamine + H2O  (generic compartment 1)
   Genes: lpxG;CT_461
   Rhea 53328, 53329; MetaNetX MNXR170035

69. mnxr170284, EC 3.1.1.29
   tRNA + an N-acyl-L-amino acid ⇌ N-acyl-L-alpha-aminoacyl-tRNA + H2O  (generic compartment 1)
   Genes: pth;CT_800
   Rhea 54448, 54449; MetaNetX MNXR170284

70. mnxr170772, EC 2.5.1.145
   L-cysteinyl-[prolipoprotein] + 1,2-diacyl-sn-glycero-3-phospho-(1'-sn-glycerol) ⇌ S-1,2-diacyl-sn-glyceryl-L-cysteinyl-[prolipoprotein] + sn-glycerol 1-phosphate  (generic compartment 1)
   Genes: lgt;CT_252
   Rhea 56712, 56713; MetaNetX MNXR170772

71. reac80699395
   [protein]-peptidylproline (omega=0) ⇌ [protein]-peptidylproline (omega=180)  (generic compartment 1)
   Genes: mip;CT_541 or tig;CT_707

72. mnxr166032, EC 2.1.1.182
   adenosine(1518)/adenosine(1519) in 16S rRNA + 4 (S)-S-adenosyl-L-methionine ⇌ N(6)-dimethyladenosine(1518)/N(6)-dimethyladenosine(1519) in 16S rRNA + 4 S-adenosyl-L-homocysteine  (generic compartment 1)
   Genes: rsmA;kgsA;ksgA;CT_354
   Rhea 19609, 19610; MetaNetX MNXR166032

73. mnxr167225, EC 2.1.1.228
   guanosine(37) in tRNA + (S)-S-adenosyl-L-methionine ⇌ N(1)-methylguanosine(37) in tRNA + S-adenosyl-L-homocysteine  (generic compartment 1)
   Genes: trmD;CT_027
   Rhea 36899, 36900; MetaNetX MNXR167225

74. mnxr168197, EC 2.1.1.163
   a menaquinol + S-adenosyl-L-homocysteine ⇌ a 2-demethylmenaquinol + (S)-S-adenosyl-L-methionine  (generic compartment 1)
   Genes: menG;CT_428
   Rhea 42640, 42641; MetaNetX MNXR168197

75. mnxr168206, EC 2.1.1.33
   N(7)-methylguanosine(46) in tRNA + S-adenosyl-L-homocysteine ⇌ guanosine(46) in tRNA + (S)-S-adenosyl-L-methionine  (generic compartment 1)
   Genes: trmB;CT_829
   Rhea 42708, 42709; MetaNetX MNXR168206

76. mnxr168236, EC 2.1.1.297
   L-glutaminyl-[peptide chain release factor] + (S)-S-adenosyl-L-methionine ⇌ N(5)-methyl-L-glutaminyl-[peptide chain release factor] + S-adenosyl-L-homocysteine  (generic compartment 1)
   Genes: prmC;CT_024
   Rhea 42896, 42897; MetaNetX MNXR168236

77. mnxr168244, EC 2.1.1.199
   cytidine(1402) in 16S rRNA + (S)-S-adenosyl-L-methionine ⇌ N(4)-methylcytidine(1402) in 16S rRNA + S-adenosyl-L-homocysteine  (generic compartment 1)
   Genes: rsmH;mraW;CT_272
   Rhea 42928, 42929; MetaNetX MNXR168244

Genes: tyrS;CT_062, valS;CT_302, ileS;CT_019, leuS;CT_209, pgi;CT_378, acpS;CT_100, fabH;CT_239, serS;CT_729, hemA;CT_662, alaS;CT_749, fabZ;CT_532, metG;CT_032, lpxA;CT_531, proS;CT_393, gatB;CT_004, gatC;CT_002, lpdA;CT_557, glyQS;glyQ;glyS;CT_796, cdsA;CT_451, lipA;CT_558, hisS;CT_543, fabG;CT_237, gatA;CT_003, cysS;CT_782, pkn1;CT_145, pknD;CT_301, ndk;CT_500, glgA;CT_798, aspS;CT_542, ribBA;ribA/ribB;CT_731, pheS;CT_836, pheT;CT_475, rsmA;kgsA;ksgA;CT_354, argS;CT_454, trxB;CT_099, lysS;CT_781, psd;psdD;CT_699, rpoA;CT_507, rpoB;CT_315, rpoC;CT_314, pnp;CT_842, truA;CT_463, dnaE;CT_545, nrdA;CT_827, nrdB;CT_828, kdsB;CT_182, gltX;CT_445, ptsI;CT_336, trpS;CT_585, tgt;CT_193, fmt;CT_530, def;CT_353, ispH;lytB;CT_859, thrS;CT_581, ribH;ribE;CT_732, miaA;CT_766, apbE;CT_077, trmD;CT_027, tsaD;gcp;CT_197, ubiX;CT_220, glgP;CT_248, plsX;CT_811, truB;CT_094, menG;CT_428, trmB;CT_829, prmC;CT_024, rsmH;mraW;CT_272, mcsB;CT_675, ispG;gcpE;CT_057, tilS;CT_840, csd;CT_687, mnmA;trmU;CT_287, lnt;CT_534, lpxG;CT_461, lpxD;CT_243, pth;CT_800, accA;CT_265, lgt;CT_252, mip;CT_541, tig;CT_707